Model Exported from COBRA Toolbox (hongzhonglu/yeast_GEM_multi_omics_analysis): Transport [c, g]
Organism: Saccharomyces cerevisiae S288C
14 reactions and 2 genes.

- GDP-alpha-D-mannose (s_0743) + GMP (s_0783) -> GDP-alpha-D-mannose (s_0744) + GMP (s_0782) in the cytoplasm. GDP-mannose antiport, encoded by VRG4.
- GDP-alpha-D-mannose (s_0743) <-> GDP-alpha-D-mannose (s_0744) in the cytoplasm. GDP-alpha-D-mannose transport, encoded by VRG4.
- GDP (s_0740) <-> GDP (s_0739) in the cytoplasm. GDP transport, no gene assigned.
- H+ (s_0794) <-> H+ (s_0797) in the cytoplasm. H+ diffusion, no gene assigned.
- H2O (s_0803) <-> H2O (s_0806) in the cytoplasm. water diffusion, no gene assigned.
- ceramide backbone (s_3721) -> ceramide backbone (s_3722) in the cytoplasm. ceramide transport, no gene assigned. pseudo-reaction part of the SLIMEr formalism (PR #112); units in mg/gDWh
- inositol phosphomannosylinositol phosphoceramide backbone (s_0859) -> inositol phosphomannosylinositol phosphoceramide backbone (s_3723) in the cytoplasm. inositol phosphomannosylinositol phosphoceramide transport, no gene assigned. pseudo-reaction part of the SLIMEr formalism (PR #112); units in mg/gDWh
- inositol-P-ceramide backbone (s_0892) -> inositol-P-ceramide backbone (s_3724) in the cytoplasm. inositol-P-ceramide transport, no gene assigned. pseudo-reaction part of the SLIMEr formalism (PR #112); units in mg/gDWh
- mannosylinositol phosphorylceramide backbone (s_1114) -> mannosylinositol phosphorylceramide backbone (s_3725) in the cytoplasm. mannosylinositol phosphorylceramide transport, no gene assigned. pseudo-reaction part of the SLIMEr formalism (PR #112); units in mg/gDWh
- chloride (s_3926) <-> chloride (s_3778) in the cytoplasm. Anion/proton exchange transporter GEF1 (CLC protein GEF1) (ClC-A) (ClC-Y1) (Voltage-gated chloride channel) [Cleaved into: GEF1 N-terminal; GEF1 C-terminal], encoded by GEF1. added after new annotation (PR #142)
- phosphate (s_1322) <-> phosphate (s_1325) in the cytoplasm. phosphate transport, no gene assigned.
- UDP (s_1538) <-> UDP (s_1539) in the cytoplasm. UDP transport, no gene assigned. added after Gapfilling (PR #185); unknown transporter
- UMP (s_1545) <-> UMP (s_1546) in the cytoplasm. UMP transport, no gene assigned.
- UDP-N-acetyl-alpha-D-glucosamine (s_1544) <-> UDP-N-acetyl-alpha-D-glucosamine (s_4025) in the cytoplasm. UDP-N-acetyl-alpha-D-glucosamine transport, no gene assigned.

Genes: VRG4, GEF1